One subsystem of Microcystis_aeruginosa_PCC_7941_net_KBase_model (jackmeersman/ComputationalBiologyResearch), a genome-scale metabolic model of Microcystis aeruginosa PCC 7941: 44 reactions and 46 genes.
The model file names no subsystems; reactions are grouped by the subsystem or pathway that their identifiers have in BiGG, VMH, KEGG or MetaCyc, so a group may be only a fragment of its pathway.

reaction | equation | compartment | EC | gene rule | PMID
ATP:adenylylsulfate 3'-phosphotransferase | ATP + APS <-> ADP + 3-phosphoadenylylsulfate + H+ | cytosol_0 | 2.7.1.25 | kb|g.26112.CDS.1309 | -
guanosine 3 5 bisdiphosphate 3 diphosphohydrolase | H2O + Guanosine 3',5'-bis(diphosphate) -> PPi + GDP | cytosol_0 | 3.1.7.2 | kb|g.26112.CDS.3408 | -
ATP:AMP phosphotransferase | ATP + AMP + H+ <-> 2 ADP | cytosol_0 | 2.7.4.3 | kb|g.26112.CDS.2728 | -
1-(5-Phospho-D-ribosyl)-5-amino-4-imidazolecarboxylate carboxy-lyase | H+ + 5'-Phosphoribosyl-4-carboxy-5-aminoimidazole -> CO2 + AIR | cytosol_0 | 4.1.1.21 | ((kb|g.26112.CDS.1684) and (kb|g.26112.CDS.4452)) or ((kb|g.26112.CDS.4452)) or ((kb|g.26112.CDS.1684)) | -
2 Formamido N1 5 phosphoribosylacetamidine cyclo ligase ADP forming | ATP + 5'-Phosphoribosylformylglycinamidine <-> ADP + Phosphate + H+ + AIR | cytosol_0 | 6.3.3.1 | ((kb|g.26112.CDS.1372)) or ((kb|g.26112.CDS.1372)) | -
2'-Deoxyguanosine 5'-monophosphate phosphohydrolase | H2O + dGMP -> Phosphate + Deoxyguanosine | cytosol_0 | 3.1.3.5 | kb|g.26112.CDS.2281 | -
5 phosphoribosylamine diphosphate phospho alpha D ribosyltransferase glutamate amidating | H2O + L-Glutamine + PRPP -> PPi + L-Glutamate + H+ + 5-Phosphoribosylamine | cytosol_0 | 2.4.2.14 | ((kb|g.26112.CDS.2869)) or ((kb|g.26112.CDS.1525 or kb|g.26112.CDS.183)) | -
5-Phospho-D-ribosylamine:glycine ligase (ADP-forming) | ATP + Glycine + 5-Phosphoribosylamine -> ADP + Phosphate + H+ + GAR | cytosol_0 | 6.3.4.13 | kb|g.26112.CDS.3588 | -
10 Formyltetrahydrofolate 5 phosphoribosylglycinamide formyltransferase | 10-Formyltetrahydrofolate + GAR <-> H+ + Tetrahydrofolate + N-Formyl-GAR | cytosol_0 | 2.1.2.2 | ((kb|g.26112.CDS.4193)) or ((kb|g.26112.CDS.4193)) | -
10 Formyltetrahydrofolate 5 phosphoribosyl 5 amino 4 imidazolecarboxamide formyltransferase | 10-Formyltetrahydrofolate + AICAR <-> Tetrahydrofolate + FAICAR | cytosol_0 | 2.1.2.3 | (kb|g.26112.CDS.4884) and (kb|g.26112.CDS.4884) | -
IMP 1,2-hydrolase (decyclizing) | H2O + IMP <-> FAICAR | cytosol_0 | 2.1.2.3, 3.5.4.10 | (kb|g.26112.CDS.4884) and (kb|g.26112.CDS.4884) | -
5 Phosphoribosylformylglycinamide L glutamine amido ligase ADP forming | H2O + ATP + L-Glutamine + N-Formyl-GAR -> ADP + Phosphate + L-Glutamate + H+ + 5'-Phosphoribosylformylglycinamidine | cytosol_0 | 6.3.5.3 | (kb|g.26112.CDS.2412) and (kb|g.26112.CDS.2386) and (kb|g.26112.CDS.2575) | -
ATP GDP phosphotransferase | ATP + GDP <-> ADP + GTP | cytosol_0 | 2.7.4.6 | kb|g.26112.CDS.3928 | -
Adenosine 5'-monophosphate phosphohydrolase | H2O + AMP -> Phosphate + Adenosine | cytosol_0 | 3.1.3.5 | kb|g.26112.CDS.2281 | -
Adenosine ribohydrolase | H2O + Adenosine <-> D-Ribose + Adenine | cytosol_0 | 3.2.2.1, 3.2.2.7, 3.2.2.8 | kb|g.26112.CDS.4061 | -
AMP diphosphate phospho D ribosyltransferase | PRPP + Adenine -> PPi + AMP + H+ | cytosol_0 | 2.4.2.7, 2.4.2.8 | kb|g.26112.CDS.2758 | -
ATP:adenosine 5'-phosphotransferase | ATP + Adenosine <-> ADP + AMP + H+ | cytosol_0 | 2.7.1.20, 2.7.1.74 | kb|g.26112.CDS.1360 | -
Adenosine aminohydrolase | H2O + H+ + Adenosine -> NH3 + Inosine | cytosol_0 | 3.5.4.4 | kb|g.26112.CDS.207 | -
IMP:L-aspartate ligase (GDP-forming) | GTP + L-Aspartate + IMP -> Phosphate + GDP + 2 H+ + Adenylosuccinate | cytosol_0 | 6.3.4.4 | kb|g.26112.CDS.1323 | -
N6 1 2 dicarboxyethylAMP AMP lyase fumarate forming | Adenylosuccinate <-> AMP + Fumarate | cytosol_0 | 4.3.2.2 | ((kb|g.26112.CDS.4883)) or ((kb|g.26112.CDS.4883)) | -
1 5 Phosphoribosyl 5 amino 4 N succinocarboxamide imidazole AMP lyase | SAICAR <-> H+ + Fumarate + AICAR | cytosol_0 | 4.3.2.2 | ((kb|g.26112.CDS.4883)) or ((kb|g.26112.CDS.4883)) | -
Inosine 5'-monophosphate phosphohydrolase | H2O + IMP -> Phosphate + Inosine | cytosol_0 | 3.1.3.5, 3.1.3.99 | kb|g.26112.CDS.2281 | -
ATP:(d)GMP phosphotransferase | ATP + H+ + dGMP <-> ADP + dGDP | cytosol_0 | 2.7.4.12, 2.7.4.8 | ((kb|g.26112.CDS.4899)) or ((kb|g.26112.CDS.4899)) | -
ATP dGDP phosphotransferase | ATP + dGDP <-> ADP + dGTP | cytosol_0 | 2.7.4.6 | kb|g.26112.CDS.3928 | -
1 5 Phosphoribosyl 5 amino 4 carboxyimidazole L aspartate ligase ADP forming | ATP + L-Aspartate + 5'-Phosphoribosyl-4-carboxy-5-aminoimidazole -> ADP + Phosphate + H+ + SAICAR | cytosol_0 | 6.3.2.6 | ((kb|g.26112.CDS.1457)) or ((kb|g.26112.CDS.1372)) | -
ATP IDP phosphotransferase | ATP + IDP <-> ADP + ITP | cytosol_0 | 2.7.4.6 | kb|g.26112.CDS.3928 | -
ADPribose ribophosphohydrolase | H2O + ADPribose -> AMP + 2 H+ + ribose-5-phosphate | cytosol_0 | 3.6.1.-, 3.6.1.13, 3.6.1.21 | kb|g.26112.CDS.1997 or kb|g.26112.CDS.2005 | -
2 Deoxyadenosine 5 diphosphate oxidized thioredoxin 2 oxidoreductase | ADP + trdrd -> H2O + dADP + trdox | cytosol_0 | 1.17.4.1 | ((kb|g.26112.CDS.2793)) or ((kb|g.26112.CDS.2122)) | -
ATP dAMP phosphotransferase | ATP + H+ + dAMP <-> ADP + dADP | cytosol_0 | 2.7.4.11, 2.7.4.3 | kb|g.26112.CDS.2728 | -
ATP dADP phosphotransferase | ATP + dADP <-> ADP + dATP | cytosol_0 | 2.7.4.6 | kb|g.26112.CDS.3928 | -
ATP GTP 3 diphosphotransferase | ATP + GTP <-> AMP + 2 H+ + Guanosine 5'-triphosphate,3'-diphosphate | cytosol_0 | 2.7.6.5 | kb|g.26112.CDS.3408 | -
ATP diphosphate lyase cyclizing 3 5 cyclic AMP forming | ATP -> PPi + H+ + cAMP | cytosol_0 | 4.6.1.1 | ((kb|g.26112.CDS.3266 or kb|g.26112.CDS.4669 or kb|g.26112.CDS.2579 or kb|g.26112.CDS.709)) or ((kb|g.26112.CDS.3266 or kb|g.26112.CDS.4669 or kb|g.26112.CDS.2579 or kb|g.26112.CDS.709)) | -
Urea amidohydrolase | H2O + 2 H+ + Urea -> CO2 + 2 NH3 | cytosol_0 | 3.5.1.5 | ((kb|g.26112.CDS.2692 or kb|g.26112.CDS.4229) and (kb|g.26112.CDS.3307) and (kb|g.26112.CDS.3768)) or ((kb|g.26112.CDS.3071) and (kb|g.26112.CDS.4063) and (kb|g.26112.CDS.994) and (kb|g.26112.CDS.2515)) | -
IMP:NAD+ oxidoreductase | H2O + NAD + IMP <-> NADH + H+ + XMP | cytosol_0 | 1.1.1.205 | kb|g.26112.CDS.4310 or kb|g.26112.CDS.2730 | -
Xanthosine-5'-phosphate:L-glutamine amido-ligase (AMP-forming) | H2O + ATP + L-Glutamine + XMP -> PPi + AMP + L-Glutamate + 3 H+ + GMP | cytosol_0 | 6.3.5.2 | kb|g.26112.CDS.1671 | -
Guanosine 5'-monophosphate phosphohydrolase | H2O + GMP -> Phosphate + Guanosine | cytosol_0 | 3.1.3.5 | kb|g.26112.CDS.2281 | -
ATP GMP phosphotransferase | ATP + H+ + GMP <-> ADP + GDP | cytosol_0 | 2.7.4.8 | ((kb|g.26112.CDS.4899)) or ((kb|g.26112.CDS.4899)) | -
Xanthosine 5'-phosphate phosphohydrolase | H2O + XMP -> Phosphate + Xanthosine | cytosol_0 | 3.1.3.5 | kb|g.26112.CDS.2281 | -
2'-Deoxyadenosine 5'-monophosphate phosphohydrolase | H2O + dAMP -> Phosphate + Deoxyadenosine | cytosol_0 | 3.1.3.5 | kb|g.26112.CDS.2281 | -
Deoxyadenosine aminohydrolase | H2O + H+ + Deoxyadenosine -> NH3 + Deoxyinosine | cytosol_0 | 3.5.4.4 | kb|g.26112.CDS.207 | -
2 Deoxyguanosine 5 diphosphate oxidized thioredoxin 2 oxidoreductase | GDP + trdrd -> H2O + dGDP + trdox | cytosol_0 | 1.17.4.1 | ((kb|g.26112.CDS.2793)) or ((kb|g.26112.CDS.2122)) | -
5-Hydroxyisourate amidohydrolase | H2O + 5-Hydroxyisourate -> H+ + 5-Hydroxy-2-oxo-4-ureido-2,5-dihydro-1H-imidazole-5-carboxylate | cytosol_0 | 3.5.2.17 | kb|g.26112.CDS.97 or kb|g.26112.CDS.988 | -
rxn04457 | 5-Hydroxy-2-oxo-4-ureido-2,5-dihydro-1H-imidazole-5-carboxylate -> CO2 + (R)-Allantoin | cytosol_0 | - | unknown gene | -
Guanine aminohydrolase | H2O + H+ + Guanine -> NH3 + XAN | cytosol_0 | 3.5.4.3 | kb|g.26112.CDS.207 | -

Subsystem: Purine metabolism